Purine catabolism in Escherichia coli KTE209
Subsystem of AGORA2 Escherichia coli KTE209, a genome-scale metabolic model of Escherichia coli KTE209, version 2.01. It holds 17 reactions and 29 genes.

1. 5aizc decarboxylase, EC 4.1.1.21
   5-amino-1-(5-phospho-D-ribosyl)imidazole-4-carboxylate + H+ -> 5-amino-1-(5-phospho-D-ribosyl)imidazole + CO2  (cytosol)
   Genes: (A15S_RS08015 and A15S_RS08020) or A15S_RS08020 or A15S_RS08015

2. 5-Hydroxyisourate amidohydrolase
   5-Hydroxyisourate + H2O <-> 5-Hydroxy-2-oxo-4-ureido-2,5-dihydro-1H-imidazole-5-carboxylate + H+  (cytosol)
   Genes: A15S_RS05740 or WP_000126520.1

3. Adenosine Deaminase, EC 3.5.4.4
   Adenosine + H2O + H+ -> Inosine + Ammonium  (cytosol)
   Genes: WP_000567511.1 or A15S_RS03150

4. Purine-Nucleoside Phosphorylase (Inosine), EC 2.4.2.1, 2.4.2.15
   Inosine + phosphate <-> Hypoxanthine + alpha-D-Ribose 1-phosphate  (cytosol)
   Genes: A15S_RS10710 or A15S_RS21425 or (WP_000283878.1 or WP_000224879.1)

5. Purine-Nucleoside Phosphorylase (Deoxyinosine), EC 2.4.2.1, 2.4.2.4
   Deoxyinosine + phosphate <-> 2-Deoxy-D-ribose 1-phosphate + Hypoxanthine  (cytosol)
   Genes: A15S_RS10710 or A15S_RS21425 or (WP_000283878.1 or WP_000224879.1)

6. Purine-Nucleoside Phosphorylase (Deoxyadenosine), EC 2.4.2.1
   2-deoxyadenosine + phosphate <-> 2-Deoxy-D-ribose 1-phosphate + Adenine  (cytosol)
   Genes: A15S_RS10710 or A15S_RS21425 or (WP_000283878.1 or WP_000224879.1)

7. Purine-Nucleoside Phosphorylase (Deoxyguanosine), EC 2.4.2.1, 2.4.2.4
   Deoxyguanosine + phosphate <-> 2-Deoxy-D-ribose 1-phosphate + Guanine  (cytosol)
   Genes: A15S_RS10710 or A15S_RS21425 or (WP_000283878.1 or WP_000224879.1)

8. Guanine Deaminase, EC 3.5.4.3
   Guanine + H2O + H+ -> Ammonium + Xanthine  (cytosol)
   Genes: (A15S_RS19130 or WP_000012245.1) or (WP_000567511.1 or A15S_RS03150)

9. Xanthine phosphoribosyltransferase, reversible, EC 2.4.2.22, 2.4.2.8
   Diphosphate + Xanthosine 5-phosphate <-> 5-Phospho-alpha-D-ribose 1-diphosphate + Xanthine  (cytosol)
   Genes: A15S_RS09980 or A15S_RS09115 or WP_001291991.1

10. Xanthine:NAD+ Oxidoreductase, EC 1.17.1.4
   H2O + NAD+ + Xanthine -> H+ + NADH + Urate  (cytosol)
   Genes: A15S_RS19205 and A15S_RS19210 and A15S_RS19215

11. Purine-Nucleoside Phosphorylase (Guanosine), EC 2.4.2.1, 2.4.2.15
   Guanosine + phosphate <-> Guanine + alpha-D-Ribose 1-phosphate  (cytosol)
   Genes: A15S_RS10710 or A15S_RS21425 or (WP_000283878.1 or WP_000224879.1)

12. Purine nucleoside:orthophosphate ribosyltransferase
   Nebularine + phosphate <-> Purine + alpha-D-Ribose 1-phosphate  (cytosol)
   Genes: WP_000224879.1 or WP_000283878.1

13. adenosine hydrolase, EC 3.2.2.8
   Adenosine + H2O -> Adenine + D-ribose  (cytosol)
   Genes: A15S_RS10485 or A15S_RS10480 or A15S_RS22535

14. allantoinase, EC 3.5.2.5
   Allantoin + H2O -> allantoate + H+  (cytosol)
   Genes: A15S_RS08070

15. 5-Nucleotidase (IMP), EC 3.1.3.5, 3.1.3.99
   H2O + IMP -> Inosine + phosphate  (cytosol)
   Genes: A15S_RS13180 or A15S_RS13175 or A15S_RS08200 or A15S_RS13165

16. ureidoglycolate dehydrogenase, EC 1.1.1.154
   NAD+ + (-)-Ureidoglycolate -> H+ + NADH + Oxalureate  (cytosol)
   Genes: (A15S_RS08045 or WP_000703882.1 or WP_000214542.1) or (WP_000214542.1 or WP_000703882.1 or A15S_RS08045)

17. (S)-urdglyc[c]:nad[c]P+ oxidoreductase, EC 1.1.1.154
   NADP+ + (-)-Ureidoglycolate <-> H+ + NADPH + Oxalureate  (cytosol)
   Genes: (WP_000214542.1 or A15S_RS08045 or WP_000703882.1) or (WP_000703882.1 or A15S_RS08045 or WP_000214542.1)

Genes: A15S_RS08015, A15S_RS08020, A15S_RS05740, WP_000126520.1, WP_000567511.1, A15S_RS03150, A15S_RS10485, A15S_RS10480, A15S_RS22535, A15S_RS08070, A15S_RS19130, WP_000012245.1, A15S_RS13180, A15S_RS13175, A15S_RS08200, A15S_RS13165, WP_000224879.1, WP_000283878.1, A15S_RS10710, A15S_RS21425, A15S_RS08045, WP_000703882.1, WP_000214542.1, A15S_RS09980, A15S_RS09115, WP_001291991.1, A15S_RS19205, A15S_RS19210, A15S_RS19215